iEco1301_UTI89 (cslavenc/allofbiologyateth): Glutamate Metabolism
Organism: an organism or community that the file does not name
4 reactions and 7 genes.

reaction | equation | compartment | EC | gene rule | PMID
glutaminase | L-Glutamine + H2O → Ammonium + L-Glutamate | cytosol | 3.5.1.2 | (UTI89_C2029) or (UTI89_C0518) or (UTI89_C1760) | -
Glutamate Decarboxylase | H+ + L-Glutamate → CO2 + 4-Aminobutanoate | cytosol | 4.1.1.15 | (UTI89_C4090) or (UTI89_C1724) | -
glutamate dehydrogenase (NADP) | L-Glutamate + H2O + NADP+ ⇌ Ammonium + H+ + 2-Oxoglutarate + NADPH | cytosol | 1.4.1.4 | UTI89_C1976 | -
glutaminase | L-Glutamine + H2O → L-Glutamate + Ammonium | periplasm | 3.5.1.2 | UTI89_C3382 | -

Genes: UTI89_C4090, UTI89_C1724, UTI89_C1976, UTI89_C2029, UTI89_C0518, UTI89_C1760, UTI89_C3382